One subsystem of AGORA2 Clostridium symbiosum WAL 14163, a genome-scale metabolic model of Clostridium symbiosum WAL 14163, version 2.01: 15 reactions and 30 genes.

1. L-2-amino-3-oxobutanoate decarboxylation (spontaneous), EC 1.1.1.381
   L-2-amino-3-oxobutanoic acid + H+ => ammonioacetone + CO2  (cytosol)

2. aminopropanol dehydrogenase, EC 1.1.1.75
   ammonioacetone + H+ + NADH => 1-Aminopropan-2-ol + NAD+  (cytosol)

3. aspartate kinase, irreversible
   L-aspartate + ATP => 4-Phospho-L-aspartate + ADP  (cytosol)
   Genes: 742740.3.3827.peg or 742740.3.411.peg

4. aspartate-semialdehyde dehydrogenase, EC 1.2.1.11
   L-Aspartate 4-semialdehyde + NADP+ + phosphate <=> 4-Phospho-L-aspartate + H+ + NADPH  (cytosol)
   Genes: 742740.3.1569_2.peg

5. glycine-cleavage complex, EC 1.8.1.4
   Dihydrolipolprotein + NAD+ => H+ + Lipoylprotein + NADH  (cytosol)
   Genes: 742740.3.peg.1946 or (742740.3.peg.288 and 742740.3.peg.289)

6. glycine-cleavage complex, EC 1.4.4.2
   Glycine + H+ + Lipoylprotein => S-Aminomethyldihydrolipoylprotein + CO2  (cytosol)
   Genes: 742740.3.peg.288 and 742740.3.peg.289

7. homoserine dehydrogenase (NADH), EC 1.1.1.3
   L-homoserine + NAD+ <=> L-Aspartate 4-semialdehyde + H+ + NADH  (cytosol)
   Genes: 742740.3.3825.peg

8. homoserine dehydrogenase (NADPH), EC 1.1.1.3
   L-homoserine + NADP+ <=> L-Aspartate 4-semialdehyde + H+ + NADPH  (cytosol)
   Genes: 742740.3.3825.peg

9. homoserine kinase, EC 2.7.1.39
   ATP + L-homoserine => ADP + H+ + O-phosphonato-L-homoserine(2-)  (cytosol)
   Genes: 742740.3.4514_7.peg

10. Threonine Synthase, EC 4.2.3.1
   H2O + O-phosphonato-L-homoserine(2-) => phosphate + L-threonine  (cytosol)
   Genes: 742740.3.3422.peg

11. Threonine aldolase
   L-threonine => Acetaldehyde + Glycine  (cytosol)
   Genes: 742740.3.3211.peg

12. L-Threonine Deaminase, EC 4.3.1.19
   L-threonine => 2-Oxobutanoate + Ammonium  (cytosol)
   Genes: 742740.3.1523_1.peg

13. 3-Phospho-D-glycerateNAD+ 2-oxidoreductase, EC 1.1.1.95
   3-Phospho-D-glycerate + NAD+ <=> 3-phosphonatooxypyruvate(3-) + H+ + NADH  (cytosol)
   Genes: 742740.3.110.peg or 742740.3.112.peg or 742740.3.153.peg or 742740.3.1736.peg or 742740.3.2970.peg or 742740.3.3066.peg or 742740.3.3345.peg or 742740.3.3365.peg or 742740.3.3750.peg or 742740.3.3766.peg or 742740.3.4359.peg or 742740.3.4873.peg or 742740.3.693.peg or 742740.3.709.peg or 742740.3.713.peg or 742740.3.772.peg

14. Phosphoserine Transaminase, EC 2.6.1.52
   3-phosphonatooxypyruvate(3-) + L-glutamate => 2-Oxoglutarate + O-Phospho-L-serine  (cytosol)
   Genes: 742740.3.200_5.peg or 742740.3.3065_2.peg

15. d_Serine deaminase, EC 4.3.1.18
   D-serine => Ammonium + Pyruvate  (cytosol)
   Genes: 742740.3.peg.5004

Genes: 742740.3.1569_2.peg, 742740.3.3827.peg, 742740.3.411.peg, 742740.3.peg.288, 742740.3.peg.289, 742740.3.peg.1946, 742740.3.3825.peg, 742740.3.4514_7.peg, 742740.3.110.peg, 742740.3.112.peg, 742740.3.153.peg, 742740.3.1736.peg, 742740.3.2970.peg, 742740.3.3066.peg, 742740.3.3345.peg, 742740.3.3365.peg, 742740.3.3750.peg, 742740.3.3766.peg, 742740.3.4359.peg, 742740.3.4873.peg, 742740.3.693.peg, 742740.3.709.peg, 742740.3.713.peg, 742740.3.772.peg, 742740.3.200_5.peg, 742740.3.3065_2.peg, 742740.3.peg.5004, 742740.3.3211.peg, 742740.3.1523_1.peg, 742740.3.3422.peg

Subsystem: Glycine, serine, alanine, and threonine metabolism